NT5020 (franciscozorrilla/melanie_screen_GEMs): Fatty Acid Metabolism
Organism: an organism or community that the file does not name
4 reactions.
The model file names no subsystems; reactions are grouped by the subsystem or pathway that their identifiers have in BiGG, VMH, KEGG or MetaCyc, so a group may be only a fragment of its pathway.

reaction | equation | compartment | EC | gene rule | PMID
FAO10 | ATP + 9 CoA + 7 FAD + 8 H2O + 8 NAD+ + Octadecenoate (n-C18:1) -> 9 Acetyl-CoA + AMP + 7 FADH2 + 8 H+ + 8 NADH + Diphosphate | cytosol | - | - | -
PLIPA1E160 | H2O + Phosphatidylethanolamine (dihexadecanoyl, n-C16:0) -> 2-Acyl-sn-glycero-3-phosphoethanolamine (n-C16:0) + H+ + Hexadecanoate (n-C16:0) | cytosol | 3.1.1.32 | - | -
PLIPA1E180 | H2O + Phosphatidylethanolamine (dioctadecanoyl, n-C18:0) -> 2-Acyl-sn-glycero-3-phosphoethanolamine (n-C18:0) + H+ + Octadecanoate (n-C18:0) | cytosol | 3.1.1.32 | - | -
FAO3: Fatty acid oxidation (octadecanoate) | ATP + 9 CoA + 8 FAD + 8 H2O + 8 NAD+ + Octadecanoate (n-C18:0) -> 9 Acetyl-CoA + AMP + 8 FADH2 + 8 H+ + 8 NADH + Diphosphate | cytosol | - | - | -